iCEM (opencobra/cobratoolbox): Lysine Metabolism
Organism: Homo sapiens
12 reactions and 8 genes.

1. 2-Oxoadipate:lipoamde 2-oxidoreductase(decarboxylating and acceptor-succinylating) (mitochondria), EC 1.2.1.52, 1.2.4.2, 1.8.1.4
   CoA + NAD+ + 2-oxoadipate(2-) → NADH + CO2 + glutaryl-CoA(5-)  (mitochondrion)
   Genes: (OGDH) and (DLD and PDHX) and (DLST) or (OGDH) and (DLD and PDHX) and (DLST)

2. AAPSAS
   H2O + H+ + 2,3,4,5-Tetrahydropyridine-2-carboxylate → L-2-Aminoadipate 6-semialdehyde  (cytosol)

3. L-aminoadipate-semialdehyde dehydrogenase (NADH), EC 1.2.1.31
   H2O + NAD+ + L-2-Aminoadipate 6-semialdehyde → 2 H+ + L-2-aminoadipate(1-) + NADH  (cytosol)

4. L-2-aminoadipate shuttle (cytosol/mitochondria)
   L-2-aminoadipate(1-) [cytosol] + 2-Oxoglutarate [mitochondrion] ⇌ 2-Oxoglutarate [cytosol] + L-2-aminoadipate(1-) [mitochondrion]
   Genes: SLC25A21

5. AATAi
   L-2-aminoadipate(1-) + 2-Oxoglutarate → 2-oxoadipate(2-) + L-glutamate(1-)  (cytosol)
   Genes: (AADAT) or (AADAT)

6. L-lysine oxidase, peroxisomal, EC 1.4.3.14
   O2 + H2O + L-lysinium(1+) → Hydrogen peroxide + Ammonium + 6-Amino-2-oxohexanoate  (peroxisome)

7. PPD2CSPp
   6-Amino-2-oxohexanoate → delta1-Piperideine-2-carboxylate + H2O  (peroxisome)

8. Delta1-piperideine-2-carboxylate reductase, perixosomal, EC 1.5.1.1, 1.5.1.21
   H+ + NADH + delta1-Piperideine-2-carboxylate → NAD+ + L-pipecolic acid  (peroxisome)

9. L-pipecolate oxidase, peroxisomal, EC 1.5.3.7
   L-pipecolic acid + O2 → H+ + Hydrogen peroxide + 2,3,4,5-Tetrahydropyridine-2-carboxylate  (peroxisome)
   Genes: PIPOX

10. Saccharopine dehydrogenase (NADP, L-lysine forming), mitochondrial, EC 1.5.1.8
   H+ + NADPH + 2-Oxoglutarate + L-lysinium(1+) → H2O + NADP+ + L-saccharopinate(1-)  (mitochondrion)
   Genes: AASS

11. Saccharopine dehydrogenase (NAD, L-glutamate forming), mitochondrial, EC 1.5.1.10, 1.5.1.9
   H2O + NADP+ + L-saccharopinate(1-) → H+ + NADPH + L-glutamate(1-) + L-2-Aminoadipate 6-semialdehyde  (mitochondrion)
   Genes: AASS

12. L-aminoadipate-semialdehyde dehydrogenase (NADH), mitochondrial, EC 1.2.1.31
   H2O + NAD+ + L-2-Aminoadipate 6-semialdehyde → 2 H+ + L-2-aminoadipate(1-) + NADH  (mitochondrion)